AGORA 1.03 Plesiomonas shigelloides 302-73: Histidine metabolism
Organism: Plesiomonas shigelloides 302-73
15 reactions and 16 genes.

- ATP + 5-Phospho-alpha-D-ribose 1-diphosphate -> Diphosphate + 1-(5-Phosphoribosyl)-ATP in the cytosol. ATP phosphoribosyltransferase (EC 2.4.2.17), encoded by 1315976.3.peg.2437 or 1315976.3.peg.2442.
- H2O + 1-(5-Phosphoribosyl)-ATP -> H+ + Diphosphate + 1-(5-Phosphoribosyl)-AMP in the cytosol. phosphoribosyl-ATP pyrophosphatase (EC 3.6.1.31), encoded by g.31988.CDS.2711 and g.31988.CDS.2711.
- H2O + 1-(5-Phosphoribosyl)-AMP -> 1-(5-Phosphoribosyl)-5-[(5-phosphoribosylamino)methylideneamino]imidazole-4-carboxamide in the cytosol. phosphoribosyl-AMP cyclohydrolase (EC 3.5.4.19), encoded by g.31988.CDS.2711 and g.31988.CDS.2711.
- 1-(5-Phosphoribosyl)-5-[(5-phosphoribosylamino)methylideneamino]imidazole-4-carboxamide <-> 5-[(5-phospho-1-deoxyribulos-1-ylamino)methylideneamino]-1-(5-phosphoribosyl)imidazole-4-carboxamide in the cytosol. 1-(5-phosphoribosyl)-5-[(5-phosphoribosylamino)methylideneamino)imidazole-4-carboxamide isomerase (EC 5.3.1.16), encoded by g.31988.CDS.1976.
- L-glutamine + 5-[(5-phospho-1-deoxyribulos-1-ylamino)methylideneamino]-1-(5-phosphoribosyl)imidazole-4-carboxamide -> 5-Amino-1-(5-Phospho-D-ribosyl)imidazole-4-carboxamide + D-erythro-1-(Imidazol-4-yl)glycerol 3-phosphate + L-glutamate(1-) + H+ in the cytosol. Imidazole-glycerol-3-phosphate synthase (EC 2.4.2.-, 4.1.3.-, 4.3.2.), encoded by 1315976.3.peg.2441.
- D-erythro-1-(Imidazol-4-yl)glycerol 3-phosphate -> H2O + 3-(Imidazol-4-yl)-2-oxopropyl phosphate in the cytosol. imidazoleglycerol-phosphate dehydratase (EC 4.2.1.19), encoded by 1315976.3.peg.2440.
- 2-Oxoglutarate + L-Histidinol phosphate <-> L-glutamate(1-) + 3-(Imidazol-4-yl)-2-oxopropyl phosphate in the cytosol. Histidinol-phosphate aminotransferase (EC 2.6.1.9), encoded by 1315976.3.peg.2439.
- H2O + L-Histidinol phosphate -> L-Histidinol + phosphate in the cytosol. histidinol-phosphatase (EC 3.1.3.15), encoded by 1315976.3.peg.2440.
- H2O + L-Histidinol + 2 NAD+ -> 3 H+ + L-histidine + 2 NADH in the cytosol. histidinol dehydrogenase (EC 1.1.1.23), encoded by 1315976.3.peg.2438 or 1315976.3.peg.2444.
- H+ + L-histidine -> CO2 + histamium in the cytosol. Histidine Decarboxylase (EC 4.1.1.22, 4.1.1.28), encoded by g.31988.CDS.2807 or (g.31988.CDS.3225 or g.31988.CDS.3157).
- L-Histidinol + NAD+ <-> H+ + L-Histidinal + NADH in the cytosol. L-histidinol:NAD+ oxidoreductase, encoded by g.31988.CDS.2327 or g.31988.CDS.2327.
- H2O + L-Histidinal + NAD+ -> 2 H+ + L-histidine + NADH in the cytosol. L-histidinal:NAD+ oxidoreductase, encoded by g.31988.CDS.2327 or g.31988.CDS.2327.
- H2O + imidazole-4-acetaldehyde + NAD+ -> 2 H+ + imidazol-4-ylacetate + NADH in the cytosol. Imidazole Acetaldeyde Dehydrogenase (EC 1.2.1.3), encoded by g.31988.CDS.2399.
- 4-Imidazolone-5-propanoate + H2O -> N-Formimidoyl-L-glutamate + H+ in the cytosol. Imidazolonepropionase (EC 3.5.2, 3.5.2.7), encoded by g.31988.CDS.1804.
- N-Formimidoyl-L-glutamate + H2O + H+ -> Formamide + L-glutamate(1-) in the cytosol. formimidoylglutamase (EC 3.5.3.8), encoded by g.31988.CDS.2967.